Lactobacillus kunkeei strain LMbe (Tjmoutinho/Lactobacillus): Galactose metabolism
Organism: Apilactobacillus kunkeei
5 reactions and 3 genes.
The model file names no subsystems; reactions are grouped by the subsystem or pathway that their identifiers have in BiGG, VMH, KEGG or MetaCyc, so a group may be only a fragment of its pathway.

reaction | equation | compartment | EC | gene rule | PMID
UTP:D-Tagatose 6-phosphate 1-phosphotransferase | UTP + D-Tagatose 6-phosphate ⇌ UDP + H+ + D-Tagatose 1,6-biphosphate | cytosol | 2.7.1.11 | 148814_._12_._peg_._537 or 148814_._12_._peg_._967 | -
CTP:D-Tagatose 6-phosphate 1-phosphotransferase | CTP + D-Tagatose 6-phosphate ⇌ H+ + CDP + D-Tagatose 1,6-biphosphate | cytosol | 2.7.1.11 | 148814_._12_._peg_._537 or 148814_._12_._peg_._967 | -
ATP:D-tagatose-6-phosphate 1-phosphotransferase | ATP + D-Tagatose 6-phosphate ⇌ ADP + H+ + D-Tagatose 1,6-biphosphate | cytosol | 2.7.1.11, 2.7.1.144, 2.7.1.56 | 148814_._12_._peg_._537 or 148814_._12_._peg_._967 | -
ITP:D-Tagatose 6-phosphate 1-phosphotransferase | ITP + D-Tagatose 6-phosphate ⇌ H+ + IDP + D-Tagatose 1,6-biphosphate | cytosol | 2.7.1.11 | 148814_._12_._peg_._537 or 148814_._12_._peg_._967 | -
UDPglucose 4-epimerase | UDP-glucose ⇌ UDP-galactose | cytosol | 5.1.3.2 | 148814_._12_._peg_._1098 | -